glyoxylate cycle in an organism or community that the file does not name
Subsystem of output_orthofinder_from_HS (PaulineGHG/aucomana), a genome-scale metabolic model of an organism or community that the file does not name. It holds 6 reactions and 9 genes.

- citrate <=> cis-aconitate + H2O in the cytosol. aconitate hydratase 1, encoded by (c1745) or (c0147).
- cis-aconitate + H2O <=> D-threo-isocitrate in the cytosol. cis-aconitate hydratase, encoded by (c1745) or (c0147).
- D-threo-isocitrate <=> succinate + glyoxylate in the cytosol. isocitrate lyase, encoded by c4972.
- glyoxylate + acetyl-CoA + H2O => H+ + (S)-malate + CoA in the cytosol. malate synthase G, encoded by (c3705) or (c4971).
- (S)-malate + NAD+ <=> oxaloacetate + NADH + H+ in the cytosol. malate dehydrogenase (oxaloacetate-decarboxylating), encoded by (c3991) or (c0885) or (c1912).
- acetyl-CoA + H2O + oxaloacetate => citrate + CoA + H+ in the cytosol. citrate (Si)-synthase, encoded by c0796.

Genes: c1745, c0147, c0796, c4972, c3991, c0885, c1912, c3705, c4971